One subsystem of Path2Models BMID000000142319, a genome-scale metabolic model of alpha proteobacterium HIMB59: 8 reactions and 4 genes.
The model assigns no subsystems; reactions are grouped by the KEGG pathway of their KEGG reaction, so a group may be only a fragment of its pathway. Arrows are two-way because the pipeline did not curate directions.

1. butanoyl-CoA:acetyl-CoA C-butanoyltransferase, EC 2.3.1.155, 2.3.1.16, 2.3.1.9
   CoA + 3-oxohexanoyl-CoA <=> acetyl-CoA(4-) + butanoyl-CoA  (intracellular)
   Genes: HIMB59_00002740

2. (S)-hydroxyhexanoyl-CoA:NAD+ oxidoreductase, EC 1.1.1.211, 1.1.1.35
   H(+) + NADH(2-) + 3-oxohexanoyl-CoA <=> (S)-3-hydroxyhexanoyl-CoA + NAD(+)  (intracellular)
   Genes: HIMB59_00005790

3. (S)-hydroxyoctanoyl-CoA:NAD+ oxidoreductase, EC 1.1.1.211, 1.1.1.35
   H(+) + NADH(2-) + 3-oxooctanoyl-CoA <=> (S)-3-hydroxyoctanoyl-CoA + NAD(+)  (intracellular)
   Genes: HIMB59_00005790

4. (S)-hydroxydecanoyl-CoA:NAD+ oxidoreductase, EC 1.1.1.211, 1.1.1.35
   H(+) + NADH(2-) + 3-oxodecanoyl-CoA <=> (S)-3-hydroxydecanoyl-CoA + NAD(+)  (intracellular)
   Genes: HIMB59_00005790

5. (S)-3-hydroxydodecanoyl-CoA:NAD+ oxidoreductase, EC 1.1.1.211, 1.1.1.35
   H(+) + NADH(2-) + 3-oxolauroyl-CoA <=> (S)-3-hydroxylauroyl-CoA + NAD(+)  (intracellular)
   Genes: HIMB59_00005790

6. (S)-3-Hydroxytetradecanoyl-CoA:NAD+ oxidoreductase, EC 1.1.1.211, 1.1.1.35
   H(+) + NADH(2-) + 3-oxotetradecanoyl-CoA <=> (S)-3-hydroxytetradecanoyl-CoA + NAD(+)  (intracellular)
   Genes: HIMB59_00005790

7. (S)-3-Hydroxyhexadecanoyl-CoA:NAD+ oxidoreductase, EC 1.1.1.211, 1.1.1.35
   H(+) + NADH(2-) + 3-oxopalmitoyl-CoA(4-) <=> NAD(+) + (S)-3-hydroxypalmitoyl-CoA  (intracellular)
   Genes: HIMB59_00005790

8. Palmitoyl-CoA hydrolase, EC 3.1.2.2, 3.1.2.22
   H2O + palmitoyl-CoA <=> H(+) + palmitate + CoA  (intracellular)
   Genes: HIMB59_00000880 or HIMB59_00010660

Genes: HIMB59_00002740, HIMB59_00005790, HIMB59_00000880, HIMB59_00010660

Subsystem: Fatty acid elongation